One subsystem of AGORA2 Escherichia coli P0305260 1, a genome-scale metabolic model of Escherichia coli P0305260 1, version 2.01: 33 reactions and 41 genes.

1. 6-phospho-beta-glucosidase, EC 3.2.1.86
   H2O + Salicin 6-phosphate => 2-(Hydroxymethyl)phenol + D-Glucose 6-phosphate  (cytosol)
   Genes: ECP03052601_RS14955 or ECP03052601_RS19665

2. alpha-D-Glucose 6-phosphate ketol-isomerase, EC 5.3.1.9
   D-Glucose 6-phosphate <=> beta-D-glucose 6-phosphate  (cytosol)
   Genes: ECP03052601_RS21240

3. beta-D-Glucose 6-phosphate ketol-isomerase, EC 5.3.1.9
   beta-D-glucose 6-phosphate <=> D-Fructose 6-phosphate  (cytosol)
   Genes: ECP03052601_RS21240

4. Phosphofructokinase, EC 2.7.1.11
   ATP + D-Fructose 6-phosphate => ADP + D-Fructose 1,6-bisphosphate + H+  (cytosol)
   Genes: 1125644.3.1672_23.peg or 1125644.3.4072_22.peg

5. Fructose-Bisphosphate Aldolase, EC 4.1.2.13
   D-Fructose 1,6-bisphosphate <=> Dihydroxyacetone phosphate + Glyceraldehyde 3-phosphate  (cytosol)
   Genes: 1125644.3.2151_4.peg or 1125644.3.2951_5.peg

6. Triose-Phosphate Isomerase, EC 5.3.1.1
   Dihydroxyacetone phosphate <=> Glyceraldehyde 3-phosphate  (cytosol)
   Genes: 1125644.3.4076_45.peg

7. Glyceraldehyde-3-Phosphate Dehydrogenase, EC 1.2.1.12, 1.2.1.59
   Glyceraldehyde 3-phosphate + NAD+ + phosphate <=> 3-Phospho-D-glyceroyl phosphate + H+ + NADH  (cytosol)
   Genes: 1125644.3.1390_11.peg

8. Acylphosphatase, EC 3.6.1.7
   3-Phospho-D-glyceroyl phosphate + H2O => 3-Phospho-D-glycerate + H+ + phosphate  (cytosol)
   Genes: ECP03052601_RS04860

9. Phosphoglycerate Kinase, EC 2.7.2.3
   3-Phospho-D-glycerate + ATP <=> 3-Phospho-D-glyceroyl phosphate + ADP  (cytosol)
   Genes: 1125644.3.2952_30.peg

10. Phosphoglycerate Mutase, EC 5.4.2.1, 5.4.2.11, 5.4.2.12
   D-Glycerate 2-phosphate <=> 3-Phospho-D-glycerate  (cytosol)
   Genes: 1125644.3.3685_34.peg or 1125644.3.4545_33.peg or 1125644.3.680_33.peg

11. Fructose-Bisphosphatase, EC 3.1.3.11
   D-Fructose 1,6-bisphosphate + H2O => D-Fructose 6-phosphate + phosphate  (cytosol)
   Genes: 1125644.3.2956_10.peg or 1125644.3.4082_10.peg or 1125644.3.4420_8.peg

12. Glucose-6-Phosphate Isomerase, EC 5.3.1.9
   D-Glucose 6-phosphate <=> D-Fructose 6-phosphate  (cytosol)
   Genes: 1125644.3.4180_27.peg

13. phosphoglucomutase, EC 5.4.2.2
   beta D-Glucose 1-phosphate <=> beta-D-glucose 6-phosphate  (cytosol)
   Genes: ECP03052601_RS06930

14. Phosphoglucomutase, EC 5.4.2.2, 5.4.2.5, 5.4.2.8
   D-Glucose 1-phosphate <=> D-Glucose 6-phosphate  (cytosol)
   Genes: ECP03052601_RS02815

15. Salicin 6 phosphate glucohydrolase, EC 3.2.1.86
   H2O + Salicin 6-phosphate => 2-(Hydroxymethyl)phenol + beta-D-glucose 6-phosphate  (cytosol)
   Genes: ECP03052601_RS14135 or (ECP03052601_RS14955 or ECP03052601_RS19665)

16. Arbutin 6-phosphate glucohydrolase, EC 3.2.1.86
   Arbutin 6-phosphate + H2O => D-Glucose 6-phosphate + Hydroquinone  (cytosol)
   Genes: ECP03052601_RS19665 or ECP03052601_RS14955

17. Arbutin 6-phosphate glucohydrolase, EC 3.2.1.86
   Arbutin 6-phosphate + H2O => beta-D-glucose 6-phosphate + Hydroquinone  (cytosol)
   Genes: ECP03052601_RS14135 or (ECP03052601_RS14955 or ECP03052601_RS19665)

18. Acetyl Coenzyme A Synthetase, EC 6.2.1.1
   Acetate + ATP + CoA => Acetyl-CoA + AMP + Diphosphate  (cytosol)
   Genes: ECP03052601_RS21545

19. pyruvate dehydrogenase (dihydrolipoamide) reversible, EC 2.3.1.12
   S-Acetyldihydrolipoamide + CoA <=> Acetyl-CoA + dihydrolipoamide  (cytosol)
   Genes: ECP03052601_RS23720

20. pyruvate dehydrogenase (dihydrolipoamide dehydrogenase), EC 1.8.1.4
   dihydrolipoamide + NAD+ => H+ + lipoamide + NADH  (cytosol)
   Genes: ECP03052601_RS23725 or ECP03052601_RS23725 or ECP03052601_RS01010

21. alcohol dehydrogenase (ethanol), EC 1.1.1.1, 1.1.1.71
   Ethanol + NAD+ <=> Acetaldehyde + H+ + NADH  (cytosol)
   Genes: ECP03052601_RS18560 or ECP03052601_RS06170 or ECP03052601_RS22605 or ECP03052601_RS01120 or ECP03052601_RS07495

22. 6-phospho-beta-glucosidase, EC 3.2.1.86
   6-Phospho-beta-D-glucosyl-(1,4)-D-glucose + H2O => D-Glucose 6-phosphate + D-glucose  (cytosol)
   Genes: ECP03052601_RS14955 or ECP03052601_RS19665

23. aldose 1-epimerase (glucose), reversible, EC 5.1.3.3
   beta D-glucose <=> D-glucose  (cytosol)
   Genes: ECP03052601_RS03480

24. Hexokinase (D-Glucose:ATP), EC 2.7.1.1, 2.7.1.2
   ATP + D-glucose => ADP + D-Glucose 6-phosphate + H+  (cytosol)
   Genes: ECP03052601_RS12575

25. Enolase, EC 4.2.1.11
   D-Glycerate 2-phosphate <=> H2O + Phosphoenolpyruvate  (cytosol)
   Genes: 1125644.3.2827_3.peg

26. Pyruvate Kinase, EC 2.7.1.40
   ADP + H+ + Phosphoenolpyruvate => ATP + Pyruvate  (cytosol)
   Genes: 1125644.3.1625_36.peg or 1125644.3.1813_36.peg

27. L-Lactate Dehydrogenase, EC 1.1.1.27
   L-lactate + NAD+ <=> H+ + NADH + Pyruvate  (cytosol)
   Genes: ECP03052601_RS18660

28. phosphoenolpyruvate synthase, EC 2.7.9.2
   ATP + H2O + Pyruvate => AMP + 2 H+ + Phosphoenolpyruvate + phosphate  (cytosol)
   Genes: ECP03052601_RS08505

29. fructose-1-phosphate kinase, EC 2.7.1.56
   ATP + D-Fructose 1-phosphate => ADP + D-Fructose 1,6-bisphosphate + H+  (cytosol)
   Genes: unknown gene and ECP03052601_RS11450

30. Glucose-1-phosphatase, irreversible
   D-Glucose 1-phosphate + H2O => D-glucose + phosphate  (cytosol)
   Genes: ECP03052601_RS05035

31. glucose-1-phosphate adenylyltransferase, EC 2.7.7.27
   ATP + D-Glucose 1-phosphate + H+ => ADP alpha-D-glucoside(2-) + Diphosphate  (cytosol)
   Genes: ECP03052601_RS17705 and unknown gene

32. ATPD-glucose 6-phosphotransferase, EC 2.7.1.1
   ATP + beta D-glucose => ADP + beta-D-glucose 6-phosphate + H+  (cytosol)
   Genes: ECP03052601_RS12575

33. Phosphofructokinase, EC 2.7.1.11
   ATP + D-Tagatose 6-phosphate => ADP + H+ + D-Tagatose 1,6-biphosphate  (cytosol)
   Genes: (unknown gene and ECP03052601_RS11450) or ECP03052601_RS20665

Subsystem: Glycolysis/gluconeogenesis